Exchange and demand reactions in Clostridium saudiense (metagenomic species pangenome msp_0362)
Subsystem of Gut microbiome atlas model msp_0362, a genome-scale metabolic model of Clostridium saudiense (metagenomic species pangenome msp_0362). It holds 143 reactions.

Boundary reactions, boundary, both ways: Cl-; Cu2+; Mg; Ca2+; H2O; H2; Fe2+; fe3; L-Alanine; L-Arginine; L-Asparagine; L-Aspartate; L-Cysteine; L-Glutamate; L-Glutamine; L-Histidine; L-Isoleucine; L-Leucine; L-Lysine; L-Methionine; L-Phenylalanine; L-Threonine; L-Tryptophan; L-Tyrosine; L-Valine; Glycine; L-Proline; Mn2+; Co2+; Folate; H+; Zn2+; L-Serine.

Boundary reactions, boundary, enters the system: Sulfate; Phosphate; D-Glucose; Adenosine; AMP; Deoxyadenosine; Deoxycytidine; D-Ribose; Heme; HYXN; Inosine; LACT; L-Arabinose; Maltose; Niacin; Pyridoxal; Riboflavin; Sucrose; Thymidine; Thyminose; Uracil; Uridine; Nitrate; PAN; D-Fructose; D-Mannose; L-Rhamnose; beta D-Galactose; Starch; Melibiose.

Boundary reactions, boundary, leaves the system: NH3; Biomass; Butyrate; D-Lactate; Ethanol; Formate; L-Lactate; Propionate; CO2; Acetate; Succinate; H2S; Acetaldehyde; Choline; Acetoacetate; Formaldehyde; Fumarate; indol; Isovaleric acid.

Boundary reactions, boundary, closed by default: Nitrite; O2; Amylotriose; BIOT; Cytidine; Cytosine; D-Alanine; Deoxyguanosine; Deoxyinosine; Deoxyuridine; D-Serine; Glycerol; GSH; Guanine; Homocysteine; L-Inositol; Ornithine; PPi; XAN; 5'-Deoxyadenosine; BET; Calomide; Cbl; Citrate; Cys-Gly; Glycolaldehyde; Maltohexaose; Methanol; N-Acetyl-D-glucosamine; PM; Putrescine; Salicin; Sorbitol; Spermidine; Taurine; Thiamin; TRHL; Ursin; Oxidized glutathione; Adenine; Nicotinamide; D-Glutamate; N-Acetyl-D-mannosamine; Siroheme; Selenate; Menaquinone 7; 2-Demethylmenaquinone 8; Menaquinone 8; Ubiquinone-8; ABEE; Neu5Ac; Nicotinamide ribonucleotide; 1,2-Diacyl-sn-glycerol dioctadecanoyl; D-Mannitol; L-Fucose; Arabinan; Amylose; Melitose; H2O2; NO; Sulfite.